Carnobacterium_maltaromaticum_A42_bc86_testmultiplegenomes (TheMEMOLab/SalmonMicrobialGenomeAtlas_SMGA): Aminosugar metabolism
Organism: Carnobacterium maltaromaticum
12 reactions and 24 genes.

1. N-Acetylglucosamine-6-Phosphate Deacetylase, EC 3.5.1.25
   N-acetyl-D-glucosamine 6-phosphate(2-) + H2O -> Acetate + D-Glucosamine 6-phosphate  (cytosol)
   Genes: (Carnobacterium_maltaromaticum_A42_bc86__testmultiplegenomes.RAST.CDS.519 or Carnobacterium_maltaromaticum_A42_bc86__testmultiplegenomes.RAST.CDS.3368 or Carnobacterium_maltaromaticum_A42_bc86__testmultiplegenomes.RAST.CDS.520) or (Carnobacterium_maltaromaticum_A42_bc86__testmultiplegenomes.RAST.CDS.3039 or Carnobacterium_maltaromaticum_A42_bc86__testmultiplegenomes.RAST.CDS.3040)

2. Glucosamine-6-Phosphate Deaminase, EC 3.5.99.6
   D-Glucosamine 6-phosphate + H2O -> D-Fructose 6-phosphate + Ammonium  (cytosol)
   Genes: Carnobacterium_maltaromaticum_A42_bc86__testmultiplegenomes.RAST.CDS.3367

3. Glutamine-Fructose-6-Phosphate Transaminase, EC 2.6.1.16
   D-Fructose 6-phosphate + L-glutamine -> D-Glucosamine 6-phosphate + L-glutamate  (cytosol)
   Genes: Carnobacterium_maltaromaticum_A42_bc86__testmultiplegenomes.RAST.CDS.829 or Carnobacterium_maltaromaticum_A42_bc86__testmultiplegenomes.RAST.CDS.832 or Carnobacterium_maltaromaticum_A42_bc86__testmultiplegenomes.RAST.CDS.830 or Carnobacterium_maltaromaticum_A42_bc86__testmultiplegenomes.RAST.CDS.831

4. N-acetylgalactosamine-6-phosphate amidohydrolase
   N-Acetyl-D-galactosamine 6-phosphate + H2O -> Acetate + D-galactosamine-6-phosphate  (cytosol)
   Genes: (Carnobacterium_maltaromaticum_A42_bc86__testmultiplegenomes.RAST.CDS.519 or Carnobacterium_maltaromaticum_A42_bc86__testmultiplegenomes.RAST.CDS.3368 or Carnobacterium_maltaromaticum_A42_bc86__testmultiplegenomes.RAST.CDS.520) or (Carnobacterium_maltaromaticum_A42_bc86__testmultiplegenomes.RAST.CDS.3040 or Carnobacterium_maltaromaticum_A42_bc86__testmultiplegenomes.RAST.CDS.3039)

5. UDP-N-Acetylglucosamine Diphosphorylase, EC 2.7.7.23
   N-Acetyl-D-glucosamine 1-phosphate + H+ + UTP -> Diphosphate + UDP-N-acetyl-alpha-D-glucosamine(2-)  (cytosol)
   Genes: (Carnobacterium_maltaromaticum_A42_bc86__testmultiplegenomes.RAST.CDS.607 or Carnobacterium_maltaromaticum_A42_bc86__testmultiplegenomes.RAST.CDS.608) and (Carnobacterium_maltaromaticum_A42_bc86__testmultiplegenomes.RAST.CDS.608 or Carnobacterium_maltaromaticum_A42_bc86__testmultiplegenomes.RAST.CDS.607)

6. UDP-N-acetylglucosamine 2-epimerase, EC 5.1.3.14
   UDP-N-acetyl-alpha-D-glucosamine(2-) <-> UDP-N-acetyl-D-mannosamine  (cytosol)
   Genes: Carnobacterium_maltaromaticum_A42_bc86__testmultiplegenomes.RAST.CDS.3117 or Carnobacterium_maltaromaticum_A42_bc86__testmultiplegenomes.RAST.CDS.54

7. beta-1,4-N-acetylmannosaminyltransferase
   UDP-N-acetyl-D-mannosamine + Undecaprenyl diphospho N-acetyl-glucosamine <-> N-Acetyl-beta-D-mannosaminyl-1,4-N-acetyl-D- glucosaminyldiphosphoundecaprenol + H+ + UDP  (cytosol)
   Genes: Carnobacterium_maltaromaticum_A42_bc86__testmultiplegenomes.RAST.CDS.24

8. UDP-N-acetyl-D-glucosamine 2-epimerase (Hydrolysis), EC 3.2.1.183, 5.1.3.14, 5.1.3.7
   H2O + UDP-N-acetyl-alpha-D-glucosamine(2-) <-> N-acetyl-D-mannosamine + H+ + UDP  (cytosol)
   Genes: Carnobacterium_maltaromaticum_A42_bc86__testmultiplegenomes.RAST.CDS.3117 or Carnobacterium_maltaromaticum_A42_bc86__testmultiplegenomes.RAST.CDS.54

9. N-Acetyl-D-Mannosamine Kinase, EC 2.7.1.60
   N-acetyl-D-mannosamine + ATP -> N-acetyl-D-mannosamine 6-phosphate(2-) + ADP + H+  (cytosol)
   Genes: Carnobacterium_maltaromaticum_A42_bc86__testmultiplegenomes.RAST.CDS.3730 or Carnobacterium_maltaromaticum_A42_bc86__testmultiplegenomes.RAST.CDS.3729

10. UDP-N-acetylglucosamine acyltransferase, EC 2.3.1.129
   (R)-3-Hydroxytetradecanoyl-[acyl-carrier protein] + UDP-N-acetyl-alpha-D-glucosamine(2-) <-> acyl carrier protein + UDP-3-O-(3-hydroxytetradecanoyl)-N-acetylglucosamine  (cytosol)
   Genes: Carnobacterium_maltaromaticum_A42_bc86__testmultiplegenomes.RAST.CDS.2561 or Carnobacterium_maltaromaticum_A42_bc86__testmultiplegenomes.RAST.CDS.1896

11. UDP-N-acetylglucosamine 1-carboxyvinyltransferase (EC 2.5.1.7)
   Phosphoenolpyruvate + UDP-N-acetyl-alpha-D-glucosamine(2-) <-> phosphate + UDP-N-acetyl-3-O-(1-carboxyvinyl)-D-glucosamine  (cytosol)
   Genes: Carnobacterium_maltaromaticum_A42_bc86__testmultiplegenomes.RAST.CDS.1055 or Carnobacterium_maltaromaticum_A42_bc86__testmultiplegenomes.RAST.CDS.3513 or Carnobacterium_maltaromaticum_A42_bc86__testmultiplegenomes.RAST.CDS.1054

12. UDPgalactopyranose mutase, EC 5.4.99.9
   UDP-D-galactose(2-) -> UDP-D-galacto-1,4-furanose  (cytosol)
   Genes: Carnobacterium_maltaromaticum_A42_bc86__testmultiplegenomes.RAST.CDS.4234 or Carnobacterium_maltaromaticum_A42_bc86__testmultiplegenomes.RAST.CDS.4235

Genes: Carnobacterium_maltaromaticum_A42_bc86__testmultiplegenomes.RAST.CDS.519, Carnobacterium_maltaromaticum_A42_bc86__testmultiplegenomes.RAST.CDS.3368, Carnobacterium_maltaromaticum_A42_bc86__testmultiplegenomes.RAST.CDS.520, Carnobacterium_maltaromaticum_A42_bc86__testmultiplegenomes.RAST.CDS.3039, Carnobacterium_maltaromaticum_A42_bc86__testmultiplegenomes.RAST.CDS.3040, Carnobacterium_maltaromaticum_A42_bc86__testmultiplegenomes.RAST.CDS.3730, Carnobacterium_maltaromaticum_A42_bc86__testmultiplegenomes.RAST.CDS.3729, Carnobacterium_maltaromaticum_A42_bc86__testmultiplegenomes.RAST.CDS.3367, Carnobacterium_maltaromaticum_A42_bc86__testmultiplegenomes.RAST.CDS.829, Carnobacterium_maltaromaticum_A42_bc86__testmultiplegenomes.RAST.CDS.832, Carnobacterium_maltaromaticum_A42_bc86__testmultiplegenomes.RAST.CDS.830, Carnobacterium_maltaromaticum_A42_bc86__testmultiplegenomes.RAST.CDS.831, Carnobacterium_maltaromaticum_A42_bc86__testmultiplegenomes.RAST.CDS.24, Carnobacterium_maltaromaticum_A42_bc86__testmultiplegenomes.RAST.CDS.3117, Carnobacterium_maltaromaticum_A42_bc86__testmultiplegenomes.RAST.CDS.54, Carnobacterium_maltaromaticum_A42_bc86__testmultiplegenomes.RAST.CDS.2561, Carnobacterium_maltaromaticum_A42_bc86__testmultiplegenomes.RAST.CDS.1896, Carnobacterium_maltaromaticum_A42_bc86__testmultiplegenomes.RAST.CDS.1055, Carnobacterium_maltaromaticum_A42_bc86__testmultiplegenomes.RAST.CDS.3513, Carnobacterium_maltaromaticum_A42_bc86__testmultiplegenomes.RAST.CDS.1054, Carnobacterium_maltaromaticum_A42_bc86__testmultiplegenomes.RAST.CDS.607, Carnobacterium_maltaromaticum_A42_bc86__testmultiplegenomes.RAST.CDS.608, Carnobacterium_maltaromaticum_A42_bc86__testmultiplegenomes.RAST.CDS.4234, Carnobacterium_maltaromaticum_A42_bc86__testmultiplegenomes.RAST.CDS.4235